Organism: Caenorhabditis elegans
Category: Metabolite Pathway / Metabolic

Description:
Phosphatidylcholines (PC) are a class of phospholipids that incorporate a phosphocholine headgroup into a diacylglycerol backbone. They are the most abundant phospholipid in eukaryotic cell membranes and has both structural and signalling roles. In eukaryotes, there exist two phosphatidylcholine biosynthesis pathways: the Kennedy pathway and the methylation pathway. The Kennedy pathway begins with the direct phosphorylation of free choline into phosphocholine followed by conversion into CDP-choline and subsequently phosphatidylcholine. It is the major synthesis route in animals. In the visualization, all enzymes that are dark green in colour are membrane-localized. The first reaction of the Kennedy pathway involves the cytosol-localized enzyme choline/ethanolamine kinase catalyzing the conversion of choline into phosphocholine. Second, choline-phosphate cytidylyltransferase, localized to the endoplasmic reticulum membrane, catalyzes the conversion of phosphocholine to CDP-choline. Last, choline/ethanolaminephosphotransferase catalyzes phosphatidylcholine biosynthesis from CDP-choline. It requires either magnesium or manganese ions as cofactors. A parallel Kennedy pathway forms phosphatidylethanolamine from ethanolamine. Phosphatidylethanolamines (PE) are a class of phospholipids that incorporate a phosphoric acid headgroup into a diacylglycerol backbone. They are the second most abundant phospholipid in eukaryotic cell membranes, and contrary to phosphatidylcholine, they are concentrated with phosphatidylserine in the cell membrane's inner leaflet. Phosphatidylethanolamine is also synthesized from phosphatidylserine at the mitochondrial inner membrane by phosphatidylserine decarboxylase. Phosphatidylserine, itself, is synthesized using a base-exchange reaction with phosphatidylcholine. This reaction is catalyzed by phosphatidylserine synthase which is located in the endoplasmic reticulum membrane.

Proteins:
PhosphatidylSerine SYnthase (pssy-1, Q09643); Phosphocholine CYtidylylTransferase (pcyt-2.1, X5LPX5); Putative choline-phosphate cytidylyltransferase (pcyt-1, P49583); Phosphatidylserine decarboxylase proenzyme, mitochondrial (psd-1, Q10949); Choline/EthanolaminePhosphoTransferase (cept-1, G5EC09); Putative choline kinase B3 (ckb-3, P46560)

Metabolites:
Adenosine diphosphate; Adenosine triphosphate; CDP-Choline; CDP-Ethanolamine; Carbon dioxide; Choline; Cytidine monophosphate; Cytidine triphosphate; DG(14:0/16:0/0:0); Ethanolamine; Hydrogen Ion; L-Serine; O-Phosphoethanolamine; PC(14:0/16:0); PE(14:0/16:0); PS(14:0/16:0); Phosphorylcholine; Pyrophosphate

Reactions:
1. Ethanolamine + Adenosine triphosphate => Adenosine diphosphate + Hydrogen Ion + O-Phosphoethanolamine; catalyst: Putative choline kinase B3 (ckb-3); EC 2.7.1.82
2. Cytidine triphosphate + O-Phosphoethanolamine => CDP-Ethanolamine + Pyrophosphate; catalyst: Phosphocholine CYtidylylTransferase (pcyt-2.1); EC 2.7.7.14
3. CDP-Ethanolamine + DG(14:0/16:0/0:0) => Cytidine monophosphate + PE(14:0/16:0); catalyst: Choline/EthanolaminePhosphoTransferase (cept-1)
4. Transport: PE(14:0/16:0) [Endoplasmic Reticulum Membrane] => PE(14:0/16:0) [Mitochondrial Inner Membrane]
5. Transport: PS(14:0/16:0) [Endoplasmic Reticulum Membrane] => PS(14:0/16:0) [Mitochondrial Inner Membrane]
6. PS(14:0/16:0) => PE(14:0/16:0) + Carbon dioxide; catalyst: Phosphatidylserine decarboxylase proenzyme, mitochondrial (psd-1)
7. CDP-Choline + DG(14:0/16:0/0:0) => Cytidine monophosphate + Hydrogen Ion + PC(14:0/16:0); catalyst: Choline/EthanolaminePhosphoTransferase (cept-1)
8. PC(14:0/16:0) + L-Serine => PS(14:0/16:0) + Choline; catalyst: PhosphatidylSerine SYnthase (pssy-1); EC 2.7.8.-
9. Choline + Adenosine triphosphate => Adenosine diphosphate + Phosphorylcholine; catalyst: Putative choline kinase B3 (ckb-3)
10. Cytidine triphosphate + Phosphorylcholine => CDP-Choline + Pyrophosphate; catalyst: Putative choline-phosphate cytidylyltransferase (pcyt-1); EC 2.7.7.15

References:
PMID 28978773, PMID 26121959, PMID 9851916, PMID 12758145

Pathway: Phosphatidylcholine/Phosphatidylethanolamine Biosynthesis PC(14:0/16:0) | PE(14:0/16:0) (SMP0100124, PW101151)